model_WT_Acetone_iML1515 (anicetdji/metabolic-modelling): Anaplerotic Reactions
Organism: Escherichia coli str. K-12 substr. MG1655
8 reactions and 10 genes.
The model file names no subsystems; reactions are grouped by the subsystem or pathway that their identifiers have in BiGG, VMH, KEGG or MetaCyc, so a group may be only a fragment of its pathway.

reaction | equation | compartment | EC | gene rule | PMID
Isocitrate lyase | Isocitrate → Glyoxylate + Succinate | cytosol | 4.1.3.1 | aceA | -
Malate synthase | Acetyl-CoA + Glyoxylate + H2O → CoA + H+ + L-Malate | cytosol | 2.3.3.9 | aceB or glcB | -
Malic enzyme (NAD) | L-Malate + NAD+ → CO2 + NADH + Pyruvate | cytosol | 1.1.1.38, 1.1.1.39 | maeA | -
Malic enzyme (NADP) | L-Malate + NADP+ → CO2 + NADPH + Pyruvate | cytosol | 1.1.1.40 | maeB | -
Inorganic diphosphatase | H2O + Diphosphate → H+ + 2 Phosphate | cytosol | 3.6.1.1 | umpG or ppx or ppa | -
Inorganic triphosphatase | H2O + Inorganic triphosphate → H+ + Phosphate + Diphosphate | cytosol | 3.6.1.25 | ppx or umpG | -
Phosphoenolpyruvate carboxylase | CO2 + H2O + Phosphoenolpyruvate → H+ + Oxaloacetate + Phosphate | cytosol | 4.1.1.31 | ppc | -
Phosphoenolpyruvate carboxykinase | ATP + Oxaloacetate → ADP + CO2 + Phosphoenolpyruvate | cytosol | 4.1.1.49 | pck | -

Genes: aceA, aceB, glcB, maeA, maeB, umpG, ppx, ppa, ppc, pck